Vitamin B6 metabolism in Lacticaseibacillus rhamnosus
Subsystem of Lactobacillus rhamnosus strain LRB (Tjmoutinho/Lactobacillus), a genome-scale metabolic model of Lacticaseibacillus rhamnosus. It holds 6 reactions and 4 genes.
The model file names no subsystems; reactions are grouped by the subsystem or pathway that their identifiers have in BiGG, VMH, KEGG or MetaCyc, so a group may be only a fragment of its pathway.

1. D-erythrose 4-phosphate:NAD+ oxidoreductase, EC 1.2.1.72
   H2O + NAD + D-Erythrose4-phosphate => NADH + 2 H+ + 4-Phosphoerythronate  (cytosol)
   Genes: 47715_._206_._peg_._609

2. ATP:pyridoxal 5'-phosphotransferase, EC 2.7.1.35
   ATP + Pyridoxal <=> ADP + Pyridoxal phosphate + H+  (cytosol)
   Genes: 47715_._206_._peg_._261 or 47715_._206_._peg_._1950

3. O-Phospho-4-hydroxy-L-threonine phospho-lyase (adding water), EC 4.2.3.1
   H2O + 4-(Phosphonooxy)-threonine => Phosphate + 4-Hydroxy-L-threonine  (cytosol)
   Genes: 47715_._206_._peg_._1951

4. ATP:pyridoxine 5'-phosphotransferase, EC 2.7.1.-, 2.7.1.35
   ATP + Pyridoxol <=> ADP + H+ + Pyridoxine phosphate  (cytosol)
   Genes: 47715_._206_._peg_._261 or 47715_._206_._peg_._1950

5. ATP:pyridoxal 5'-phosphotransferase, EC 2.7.1.35
   ATP + PM <=> ADP + H+ + Pyridoxamine phosphate  (cytosol)
   Genes: 47715_._206_._peg_._261 or 47715_._206_._peg_._1950

6. Pyridoxal 5-phosphate synthase
   L-Glutamine + Glyceraldehyde3-phosphate + D-Ribulose5-phosphate => 3 H2O + Phosphate + Pyridoxal phosphate + L-Glutamate + H+  (cytosol)

Genes: 47715_._206_._peg_._609, 47715_._206_._peg_._261, 47715_._206_._peg_._1950, 47715_._206_._peg_._1951